A KEGG organism pathway
Organism: Lelliottia jeotgali (Prokaryotes > Bacteria > Enterobacteria > Lelliottia)
Derived from the reference map by orthology, which does not show that the pathway is active here.

[Reaction sequence 1]
Step 1: Catechol => cis,cis-Muconate. Catechol + Oxygen <=> cis,cis-Muconate (R00817, EC 1.13.11.1). Catalysed by catechol 1,2-dioxygenase: LJPFL01_2394.
Step 2: cis,cis-Muconate <=> (S)-5-Oxo-2,5-dihydrofuran-2-acetate (R06989, EC 5.5.1.1). Catalysed by muconate cycloisomerase: LJPFL01_2396.
Step 3: (S)-5-Oxo-2,5-dihydrofuran-2-acetate <=> 2-Oxo-2,3-dihydrofuran-5-acetate (R06990, EC 5.3.3.4). Catalysed by muconolactone D-isomerase: LJPFL01_2395.
Step 4: 2-Oxo-2,3-dihydrofuran-5-acetate => 3-Oxoadipate. 2-Oxo-2,3-dihydrofuran-5-acetate + H2O <=> 3-Oxoadipate (R02991, EC 3.1.1.24). Catalysed by 3-oxoadipate enol-lactonase: LJPFL01_2397.

[Further reactions]
* 2-Hydroxymuconate <=> gamma-Oxalocrotonate (R03966, EC 5.3.2.6). Catalysed by 4-oxalocrotonate tautomerase: LJPFL01_2163.
* Acetaldehyde => Acetyl-CoA. Acetaldehyde + CoA + NAD+ <=> Acetyl-CoA + NADH + H+ (R00228, EC 1.2.1.10). Catalysed by acetaldehyde dehydrogenase / alcohol dehydrogenase: LJPFL01_2346.
* 2-Hydroxy-5-methyl-cis,cis-muconate <=> 2-Oxo-5-methyl-cis-muconate (R05389, EC 5.3.2.6). Catalysed by 4-oxalocrotonate tautomerase: LJPFL01_2163.
* 4-Methylcatechol => 3-Methyl-cis,cis-hexadienedioate. 4-Methylcatechol + Oxygen <=> 3-Methyl-cis,cis-hexadienedioate (R05299, EC 1.13.11.1). Catalysed by catechol 1,2-dioxygenase: LJPFL01_2394.
* 3-Methyl-cis,cis-hexadienedioate <=> 3-Methylmuconolactone (R09229, EC 5.5.1.1). Catalysed by muconate cycloisomerase: LJPFL01_2396.
* Phenol => 4-Hydroxybenzoate. 4-Hydroxybenzoate <=> Phenol + CO2 (R01238, EC 4.1.1.61). Catalysed by flavin prenyltransferase: LJPFL01_2933.
* 1-Hydroxymethylnaphthalene => 1-Naphthaldehyde. 1-Hydroxymethylnaphthalene + NAD+ <=> 1-Naphthaldehyde + NADH + H+ (R06917, EC 1.1.1.1). Catalysed by S-(hydroxymethyl)glutathione dehydrogenase / alcohol dehydrogenase: LJPFL01_2029; acetaldehyde dehydrogenase / alcohol dehydrogenase: LJPFL01_2346; alcohol dehydrogenase, propanol-preferring: LJPFL01_2119; alcohol dehydrogenase: LJPFL01_4202.
* (2-Naphthyl)methanol => 2-Naphthaldehyde. (2-Naphthyl)methanol + NAD+ <=> 2-Naphthaldehyde + NADH + H+ (R06927, EC 1.1.1.1). Catalysed by S-(hydroxymethyl)glutathione dehydrogenase / alcohol dehydrogenase: LJPFL01_2029; acetaldehyde dehydrogenase / alcohol dehydrogenase: LJPFL01_2346; alcohol dehydrogenase, propanol-preferring: LJPFL01_2119; alcohol dehydrogenase: LJPFL01_4202.

This pathway is Degradation of aromatic compounds - Lelliottia jeotgali.
KEGG pathway lef01220
Class: Pathway map

[Modules complete in this genome]
* Catechol ortho-cleavage, catechol => 3-oxoadipate (M00568)
